Butanoate metabolism in Escherichia coli 10 0821
Subsystem of AGORA2 Escherichia coli 10 0821, a genome-scale metabolic model of Escherichia coli 10 0821, version 2.01. It holds 8 reactions and 7 genes.

- (S)-3-hydroxybutanoyl-CoA(4-) <-> (R)-3-hydroxybutanoyl-CoA(4-) in the cytosol. (S)-3-Hydroxybutanoyl-coa[c] 3-epimerase (EC 5.1.2.3), encoded by (BD73_RS09705 or BD73_RS02875) or (BD73_RS09705 or BD73_RS02875).
- Acetoacetyl-CoA + Acetate <-> Acetoacetate + Acetyl-CoA in the cytosol. Acetyl-CoA:acetoacetyl-CoA transferase, reversible (EC 2.8.3.8), encoded by BD73_RS13055 and BD73_RS13055.
- Acetate + Butanoyl-CoA <-> Acetyl-CoA + Butyrate in the cytosol. Acetyl-CoA:butyrate-CoA transferase, reversible (EC 2.8.3.8), encoded by BD73_RS13055 and BD73_RS13055.
- FAD + glutaryl-CoA(5-) + H+ -> crotonoyl-CoA(4-) + CO2 + FADH2 in the cytosol. glutaryl-CoA dehydrogenase (EC 1.3.8.6), no gene assigned.
- crotonoyl-CoA(4-) + H+ + NADH <-> Butanoyl-CoA + NAD+ in the cytosol. acyl-CoA dehydrogenase (butanoyl-CoA) (EC 1.3.8.1), encoded by BD73_RS21315.
- D-Malate + NAD+ -> CO2 + NADH + Pyruvate in the cytosol. malate decarboxylating oxidoreductase (decarboxylating) (EC 1.1.1.83), encoded by BD73_RS12515 and BD73_RS12515.
- H2O + NAD+ + Succinic semialdehyde <-> 2 H+ + NADH + Succinate in the cytosol. succinate-semialdehyde dehydrogenase (NAD), reversible (EC 1.2.1.16, 1.2.1.24), encoded by BD73_RS13880.
- H2O + NADP+ + Succinic semialdehyde <-> 2 H+ + NADPH + Succinate in the cytosol. succinate-semialdehyde dehydrogenase (NADP), reversible (EC 1.2.1.16), encoded by BD73_RS08315.

Genes: BD73_RS09705, BD73_RS02875, BD73_RS13055, BD73_RS21315, BD73_RS12515, BD73_RS13880, BD73_RS08315